Peptidoglycan biosynthesis in Campylobacter jejuni subsp. jejuni serotype O:6 (strain 81116 / NCTC 11828)
Subsystem of Path2Models BMID000000141953, a genome-scale metabolic model of Campylobacter jejuni subsp. jejuni serotype O:6 (strain 81116 / NCTC 11828). It holds 14 reactions and 10 genes.
The model assigns no subsystems; reactions are grouped by the KEGG pathway of their KEGG reaction, so a group may be only a fragment of its pathway. Arrows are two-way because the pipeline did not curate directions.

1. UDP-N-acetylmuramoyl-L-alanyl-D-glutamyl-meso-2,6-diaminoheptanedioate:D-alanyl-D-alanine ligase(ADP-forming) (MNXR5251_i), EC 6.3.2.10, 6.3.2.15
   H(+) + UDP-N-acetylmuramoyl-L-alanyl-D-glutamyl-6-carboxy-L-lysyl-D-alanyl-D-alanine + ADP + phosphate <=> UDP-N-acetylmuramoyl-L-alanyl-D-gamma-glutamyl-meso-2,6-diaminoheptanedioate(4-) + ATP + D-alanyl-D-alanine  (intracellular)
   Genes: C8J_0746

2. D-alanine:D-alanine ligase (ADP-forming) (MNXR614_i), EC 6.3.2.4
   H(+) + D-alanyl-D-alanine + ADP + phosphate <=> 2 D-alanine zwitterion + ATP  (intracellular)
   Genes: C8J_0749

3. UDP-N-acetylmuramoyl-L-alanyl-D-glutamyl-L-lysine:alanyl-D-alanine ligase (ADP-forming) (MNXR56012_i), EC 6.3.2.10
   H(+) + ADP + UDP-N-acetyl-alpha-D-muramoyl-L-alanyl-gamma-D-glutamyl-L-lysyl-D-alanyl-D-alanine + phosphate <=> ATP + D-alanyl-D-alanine + UDP-N-acetylmuramoyl-L-alanyl-D-gamma-glutamyl-L-lysine(3-)  (intracellular)
   Genes: C8J_0746

4. UDP-N-acetylmuramoyl-L-alanyl-D-glutamate:(L)-meso-2,6-diaminoheptanedioate gamma-ligase (ADP-forming) (MNXR5186_i), EC 6.3.2.13
   H(+) + UDP-N-acetylmuramoyl-L-alanyl-D-gamma-glutamyl-meso-2,6-diaminoheptanedioate(4-) + ADP + phosphate <=> ATP + meso-2,6-diaminopimelic acid dizwitterion + UDP-N-acetylmuramoyl-L-alanyl-D-glutamate(4-)  (intracellular)
   Genes: C8J_1543

5. UDP-N-acetylmuramoyl-L-alanine:D-glutamate ligase(ADP-forming) (MNXR5205_i), EC 6.3.2.9
   H(+) + ADP + phosphate + UDP-N-acetylmuramoyl-L-alanyl-D-glutamate(4-) <=> UDP-N-acetylmuramoyl-L-alaninate(3-) + ATP + D-glutamate  (intracellular)
   Genes: C8J_0407

6. UDP-N-acetylmuramate:L-alanine ligase (ADP-forming) (MNXR55986_i), EC 6.3.2.8
   H(+) + UDP-N-acetylmuramoyl-L-alaninate(3-) + ADP + phosphate <=> ATP + L-alanine zwitterion + UDP-N-acetyl-alpha-D-muramate  (intracellular)
   Genes: C8J_0996

7. UDP-N-acetylmuramate:NADP+ oxidoreductase (MNXR56251_i), EC 1.1.1.158
   H(+) + NADH(2-) + UDP-N-acetyl-3-O-(1-carboxylatovinyl)-alpha-D-glucosamine <=> UDP-N-acetyl-alpha-D-muramate + NAD(+)  (intracellular)
   Genes: C8J_1577

8. UDP-N-acetylmuramate:NADP+ oxidoreductase (MNXR55988_i), EC 1.1.1.158
   H(+) + UDP-N-acetyl-3-O-(1-carboxylatovinyl)-alpha-D-glucosamine + NADPH <=> NADP(+) + UDP-N-acetyl-alpha-D-muramate  (intracellular)
   Genes: C8J_1577

9. undecaprenyl-diphosphate phosphohydrolase (MNXR56541_i), EC 3.6.1.27
   H2O + Undecaprenyl diphosphate <=> H(+) + ditrans,octacis-undecaprenyl phosphate + phosphate  (intracellular)
   Genes: C8J_0194

10. UDPMurAc(oyl-L-Ala-D-gamma-Glu-L-Lys-D-Ala-D-Ala):undecaprenyl-phosphate phospho-N-acetylmuramoyl-pentapeptide-transferase (MNXR59903_i), EC 2.7.8.13
   undecaprenyldiphosphonato-N-acetylmuramoyl-L-alanyl-D-gamma-glutamyl-L-lysyl-D-alanyl-D-alanine + UMP(2-) <=> UDP-N-acetyl-alpha-D-muramoyl-L-alanyl-gamma-D-glutamyl-L-lysyl-D-alanyl-D-alanine + ditrans,octacis-undecaprenyl phosphate  (intracellular)
   Genes: C8J_0408

11. UDP-N-acetylmuramoyl-L-alanyl-gamma-D-glutamyl-meso-2,6-diaminopimeloyl-D-alanyl-D-alanine:undecaprenyl-phosphate phospho-N-acetylmuramoyl-pentapeptide-transferase (MNXR36199_i), EC 2.7.8.13
   UDP-N-acetylmuramoyl-L-alanyl-D-glutamyl-6-carboxy-L-lysyl-D-alanyl-D-alanine + ditrans,octacis-undecaprenyl phosphate <=> N-acetylmuramoyl-L-alanyl-D-glutamyl-meso-2,6-diaminopimelyl-D-alanyl-D-alanine-diphosphoundecaprenol + UMP(2-)  (intracellular)
   Genes: C8J_0408

12. UDP-N-acetyl-D-glucosamine:undecaprenyl-diphospho-N-acetylmuramoyl-L-alanyl-gamma-D-glutamyl-meso-2,6-diaminopimeloyl-D-alanyl-D-alanine 4-beta-N-acetylglucosaminlytransferase (MNXR55985_i), EC 2.4.1.227
   H(+) + N-acetylmuramoyl-L-alanyl-D-glutamyl-meso-2,6-diaminopimelyl-D-alanyl-D-alanine-diphosphoundecaprenyl-N-acetylglucosamine + UDP <=> N-acetylmuramoyl-L-alanyl-D-glutamyl-meso-2,6-diaminopimelyl-D-alanyl-D-alanine-diphosphoundecaprenol + UDP-N-acetyl-alpha-D-glucosamine(2-)  (intracellular)
   Genes: C8J_0976

13. Phosphoenolpyruvate:UDP-N-acetyl-D-glucosamine 1-carboxyvinyl-transferase (MNXR55980_i), EC 2.5.1.7
   UDP-N-acetyl-alpha-D-glucosamine(2-) + phosphoenolpyruvate <=> UDP-N-acetyl-3-O-(1-carboxylatovinyl)-alpha-D-glucosamine + phosphate  (intracellular)
   Genes: C8J_0805

14. UDP-N-acetyl-D-glucosamine:N-acetyl-alpha-D-muramyl(oyl-L-Ala-gamma-D-Glu-L-Lys-D-Ala-D-Ala)-diphosphoundecaprenol 4-beta-N-acetylglucosaminlytransferase (MNXR55984_i), EC 2.4.1.227
   H(+) + undecaprenyldiphosphonato-N-acetyl-(N-acetylglucosaminyl)muramoyl-L-alanyl-gamma-D-glutamyl-L-lysyl-D-alanyl-D-alanine + UDP <=> undecaprenyldiphosphonato-N-acetylmuramoyl-L-alanyl-D-gamma-glutamyl-L-lysyl-D-alanyl-D-alanine + UDP-N-acetyl-alpha-D-glucosamine(2-)  (intracellular)
   Genes: C8J_0976